A KEGG organism pathway
Organism: Enterococcus faecalis OG1RF (Prokaryotes > Bacteria > Bacilli > Enterococcus)
Genes are placed on KEGG's reference pathway by orthology. The organism may not use every step.

[Reaction sequence 1]
Step 1: D-Fructose 6-phosphate => D-Glucosamine 6-phosphate. L-Glutamine + D-Fructose 6-phosphate <=> L-Glutamate + D-Glucosamine 6-phosphate (R00768, EC 2.6.1.16). Catalysed by glutamine---fructose-6-phosphate transaminase (isomerizing): glmS (OG1RF_11692).
Step 2: D-Glucosamine 6-phosphate <=> alpha-D-Glucosamine 1-phosphate. alpha-D-Glucosamine 1-phosphate <=> D-Glucosamine 6-phosphate (R02060, EC 5.4.2.10). Catalysed by phosphoglucosamine mutase: glmM (OG1RF_11696).
Step 3: alpha-D-Glucosamine 1-phosphate => N-Acetyl-alpha-D-glucosamine 1-phosphate. Acetyl-CoA + alpha-D-Glucosamine 1-phosphate <=> CoA + N-Acetyl-alpha-D-glucosamine 1-phosphate (R05332, EC 2.3.1.157). Catalysed by bifunctional UDP-N-acetylglucosamine pyrophosphorylase / glucosamine-1-phosphate N-acetyltransferase: glmU (OG1RF_10055).
Step 4: N-Acetyl-alpha-D-glucosamine 1-phosphate => UDP-N-acetyl-alpha-D-glucosamine. UTP + N-Acetyl-alpha-D-glucosamine 1-phosphate <=> Diphosphate + UDP-N-acetyl-alpha-D-glucosamine (R00416, EC 2.7.7.23). Catalysed by bifunctional UDP-N-acetylglucosamine pyrophosphorylase / glucosamine-1-phosphate N-acetyltransferase: glmU.
Step 5: UDP-N-acetyl-alpha-D-glucosamine => UDP-N-acetyl-3-(1-carboxyvinyl)-D-glucosamine. Phosphoenolpyruvate + UDP-N-acetyl-alpha-D-glucosamine <=> UDP-N-acetyl-3-(1-carboxyvinyl)-D-glucosamine + Orthophosphate (R00660, EC 2.5.1.7). Catalysed by UDP-N-acetylglucosamine 1-carboxyvinyltransferase: murA (OG1RF_10946), murA2 (OG1RF_11983).
Step 6: UDP-N-acetyl-3-(1-carboxyvinyl)-D-glucosamine => UDP-N-acetylmuramate. UDP-N-acetylmuramate + NAD+ <=> UDP-N-acetyl-3-(1-carboxyvinyl)-D-glucosamine + NADH + H+ (R03191, EC 1.3.1.98). Catalysed by UDP-N-acetylmuramate dehydrogenase: murB (OG1RF_12097). Alternatively: UDP-N-acetylmuramate + NADP+ <=> UDP-N-acetyl-3-(1-carboxyvinyl)-D-glucosamine + NADPH + H+ (R03192, EC 1.3.1.98). Catalysed by UDP-N-acetylmuramate dehydrogenase: murB.

[Reaction sequence 2]
Step 1: alpha-D-Glucose => alpha-D-Glucose 6-phosphate. ATP + alpha-D-Glucose <=> ADP + alpha-D-Glucose 6-phosphate (R01786, EC 2.7.1.2). Catalysed by glucokinase: glk (OG1RF_12147).
Step 2: alpha-D-Glucose 6-phosphate <=> D-Glucose 1-phosphate. D-Glucose 1-phosphate <=> alpha-D-Glucose 6-phosphate (R00959, EC 5.4.2.2). Catalysed by phosphoglucomutase: pgcA (OG1RF_11856).
Step 3: D-Glucose 1-phosphate <=> UDP-glucose. UTP + D-Glucose 1-phosphate <=> Diphosphate + UDP-glucose (R00289, EC 2.7.7.9). Catalysed by UTP--glucose-1-phosphate uridylyltransferase: cap4C (OG1RF_11457).

[Reaction sequence 3]
Step 1: alpha-D-Galactose => alpha-D-Galactose 1-phosphate. ATP + alpha-D-Galactose <=> ADP + alpha-D-Galactose 1-phosphate (R01092, EC 2.7.1.6). Catalysed by galactokinase: galK (OG1RF_10849).
Step 2: alpha-D-Galactose 1-phosphate <=> UDP-alpha-D-galactose. UDP-glucose + alpha-D-Galactose 1-phosphate <=> D-Glucose 1-phosphate + UDP-alpha-D-galactose (R00955, EC 2.7.7.12). Catalysed by UDPglucose--hexose-1-phosphate uridylyltransferase: galT (OG1RF_10851), OG1RF_12141.

[Further reactions]
- D-Fructose 6-phosphate <=> D-Mannose 6-phosphate. D-Mannose 6-phosphate <=> D-Fructose 6-phosphate (R00772, EC 5.3.1.8). Catalysed by mannose-6-phosphate isomerase: pmi (OG1RF_11968).
- UDP-glucose <=> UDP-alpha-D-galactose (R00291, EC 5.1.3.2). Catalysed by UDP-glucose 4-epimerase: galE (OG1RF_10378), galE2 (OG1RF_10850), galE3 (OG1RF_11707), galE4 (OG1RF_12142).
- D-Glucosamine 6-phosphate => D-Fructose 6-phosphate. D-Glucosamine 6-phosphate + H2O <=> D-Fructose 6-phosphate + Ammonia (R00765, EC 3.5.99.6). Catalysed by glucosamine-6-phosphate deaminase: nagB (OG1RF_10351).
- UDP-N-acetyl-alpha-D-glucosamine <=> UDP-N-acetyl-D-mannosamine (R00420, EC 5.1.3.14). Catalysed by UDP-N-acetylglucosamine 2-epimerase (non-hydrolysing): mnaA (OG1RF_12217).
- Chitin => N-Acetyl-D-glucosamine. Chitin + H2O <=> N-Acetyl-D-glucosamine + Chitin (R01206, EC 3.2.1.14). Catalysed by chitinase: chiC (OG1RF_10250).
- N-Acetyl-D-mannosamine 6-phosphate <=> N-Acetyl-D-glucosamine 6-phosphate. N-Acetyl-D-glucosamine 6-phosphate <=> N-Acetyl-D-mannosamine 6-phosphate (R02087, EC 5.1.3.9). Catalysed by N-acylglucosamine-6-phosphate 2-epimerase: OG1RF_10063.
- N-Acetyl-D-glucosamine 6-phosphate => D-Glucosamine 6-phosphate. N-Acetyl-D-glucosamine 6-phosphate + H2O <=> D-Glucosamine 6-phosphate + Acetate (R02059, EC 3.5.1.25). Catalysed by N-acetylglucosamine-6-phosphate deacetylase: nagA (OG1RF_11088), nagA2 (OG1RF_12314).
- N-Acetyl-D-glucosamine => N-Acetyl-D-glucosamine 6-phosphate. Protein N(pi)-phospho-L-histidine + N-Acetyl-D-glucosamine <=> Protein histidine + N-Acetyl-D-glucosamine 6-phosphate (R05199, EC 2.7.1.193). Catalysed by sugar PTS system EIIA component: OG1RF_11869; N-acetylglucosamine PTS system EIICBA or EIICB component: ptsG (OG1RF_11231).
- Chitin => Chitobiose. Chitin + H2O <=> Chitobiose + Chitin (R02334, EC 3.2.1.14). Catalysed by chitinase: chiC.
- Chitobiose => N-Acetyl-D-glucosamine. Chitobiose + H2O <=> 2 N-Acetyl-D-glucosamine (R00022, EC 3.2.1.52). Catalysed by hexosaminidase: OG1RF_10107.
- N-Acetylmuramic acid 6-phosphate <=> N-Acetyl-D-glucosamine 6-phosphate. (R)-Lactate + N-Acetyl-D-glucosamine 6-phosphate <=> N-Acetylmuramic acid 6-phosphate + H2O (R08555, EC 4.2.1.126). Catalysed by N-acetylmuramic acid 6-phosphate etherase: murQ (OG1RF_10344), murQ2 (OG1RF_11867).
- N-Acetylmuramate => N-Acetylmuramic acid 6-phosphate. N-Acetylmuramate + Protein N(pi)-phospho-L-histidine <=> N-Acetylmuramic acid 6-phosphate + Protein histidine (R08559, EC 2.7.1.192). Catalysed by sugar PTS system EIIA component: OG1RF_11869.
- alpha-D-Glucose 6-phosphate <=> beta-D-Fructose 6-phosphate (R02740, EC 5.3.1.9). Catalysed by glucose-6-phosphate isomerase: pgi (OG1RF_11204).
- alpha-D-Glucose 6-phosphate <=> D-Fructose 6-phosphate (R13199, EC 5.3.1.9). Catalysed by glucose-6-phosphate isomerase: pgi.
- D-Glucose 1-phosphate => dTDP-glucose. dTTP + D-Glucose 1-phosphate <=> Diphosphate + dTDP-glucose (R02328, EC 2.7.7.24). Catalysed by glucose-1-phosphate thymidylyltransferase: rmlA (OG1RF_11734).
- D-Mannose => D-Mannose 6-phosphate. Protein N(pi)-phospho-L-histidine + D-Mannose <=> Protein histidine + D-Mannose 6-phosphate (R02630, EC 2.7.1.191). Catalysed by mannose PTS system EIIA component: OG1RF_10346, OG1RF_11510, sorA (OG1RF_12399), OG1RF_12476; mannose PTS system EIIAB component: manX2 (OG1RF_10019), sorB (OG1RF_10342), manX3 (OG1RF_10547); mannose PTS system EIIC component: manY (OG1RF_10020), OG1RF_10340, OG1RF_10548, OG1RF_11512; mannose PTS system EIID component: OG1RF_10021, OG1RF_10341, OG1RF_10549, OG1RF_11511, OG1RF_12479.
- D-Fructose => D-Fructose 6-phosphate. ATP + D-Fructose <=> ADP + D-Fructose 6-phosphate (R00760, EC 2.7.1.4). Catalysed by fructokinase: cscK (OG1RF_10951).
- D-Glucose => alpha-D-Glucose 6-phosphate. Protein N(pi)-phospho-L-histidine + D-Glucose <=> Protein histidine + alpha-D-Glucose 6-phosphate (R02738, EC 2.7.1.199). Catalysed by sugar PTS system EIIA component: OG1RF_11869; maltose/glucose PTS system EIICB component: malX (OG1RF_10026).
- N-Acetyl-D-galactosamine => N-Acetyl-D-galactosamine 6-phosphate. N-Acetyl-D-galactosamine + Protein N(pi)-phospho-L-histidine <=> N-Acetyl-D-galactosamine 6-phosphate + Protein histidine (R08366, EC 2.7.1.-). Catalysed by N-acetylgalactosamine PTS system EIIA component: OG1RF_11552, OG1RF_12317; N-acetylgalactosamine PTS system EIIB component: agaV (OG1RF_12316); N-acetylgalactosamine PTS system EIIC component: OG1RF_12313; N-acetylgalactosamine PTS system EIID component: OG1RF_12312.
- D-Galactosamine => D-Galactosamine 6-phosphate. D-Galactosamine + Protein N(pi)-phospho-L-histidine <=> D-Galactosamine 6-phosphate + Protein histidine (R08367, EC 2.7.1.-). Catalysed by N-acetylgalactosamine PTS system EIIA component: OG1RF_11552, OG1RF_12317.

This pathway is Amino sugar and nucleotide sugar metabolism - Enterococcus faecalis OG1RF.
KEGG pathway efi00520
Class: Metabolism > Glycan biosynthesis and metabolism

[Modules complete in this genome]
- UDP-Glc biosynthesis, Glc => UDP-Glc (M00549)
- UDP-Gal biosynthesis, Gal => UDP-Gal (M00554)
- UDP-GlcNAc biosynthesis, prokaryotes, Fru-6P => UDP-GlcNAc (M00909)
- UDP-MurNAc biosynthesis, Fru-6P => UDP-MurNAc (M00995)
